UACC_257_Zielinski_2017_core (PhysiCelldFBA/dfba_sbml_models): Alanine and Aspartate Metabolism
Organism: Homo sapiens
5 reactions and 6 genes.
The model file names no subsystems; reactions are grouped by the subsystem or pathway that their identifiers have in BiGG, VMH, KEGG or MetaCyc, so a group may be only a fragment of its pathway.

- 2-Oxoglutarate + L-Alanine <-> L-Glutamate + Pyruvate in the cytosol. L-alanine transaminase (EC 2.6.1.2), encoded by GPT or GPT2.
- 2-Oxoglutarate + L-Aspartate <-> L-Glutamate + Oxaloacetate in the cytosol. aspartate transaminase (EC 2.6.1.1), encoded by GOT1.
- L-Asparagine + H2O -> L-Aspartate + Ammonium in the mitochondrion. L-asparaginase (mitochondrial) (EC 3.5.1.1, 3.5.1.38, 3.5.5.4), encoded by ASRGL1.
- 2-Oxoglutarate + L-Aspartate <-> L-Glutamate + Oxaloacetate in the mitochondrion. aspartate transaminase (EC 2.6.1.1), encoded by GOT2.
- L-Aspartate + ATP + L-Glutamine + H2O -> AMP + L-Asparagine + L-Glutamate + H+ + Diphosphate in the cytosol. asparagine synthase (glutamine-hydrolysing) (EC 6.3.5.4), encoded by ASNS or ASNS or ASNS.